One subsystem of SRR9206363.asm1 (Gibbons-Lab/2021_microbiome_course_data), a genome-scale metabolic model of an organism or community that the file does not name: 7 reactions and 9 genes.
The model file names no subsystems; reactions are grouped by the subsystem or pathway that their identifiers have in BiGG, VMH, KEGG or MetaCyc, so a group may be only a fragment of its pathway.

1. CHOLD3
   Choline + NADP+ -> Betaine aldehyde + H+ + NADPH  (cytosol)
   Genes: k141_101_54

2. BEF
   Betaine aldehyde + FAD + H2O -> FADH2 + Glycine betaine + H+  (cytosol)

3. Glycine-cleavage complex, EC 1.4.4.2
   Glycine + H+ + Lipoylprotein S2X -> S Aminomethyldihydrolipoylprotein CH6NS2X + CO2  (cytosol)
   Genes: k141_107_272 or (k141_107_272 and k141_49_100) or (k141_107_272 and k141_67_80 and k141_91_97)
   KEGG R03425; MetaNetX MNXR100067

4. 2-Oxobutanoate dehydrogenase, cytosolic
   2-Oxobutanoate + CoA + NAD+ -> CO2 + NADH + Propanoyl-CoA  (cytosol)
   Genes: (k141_17_31 and k141_27_57) or (k141_17_31 and k141_91_97)
   Rhea 33223, 33224; MetaNetX MNXR102133

5. SERDA
   L-Serine -> 2-aminoprop-2-enoate + H2O + H+  (cytosol)
   Genes: k141_87_19

6. APDH
   2-aminoprop-2-enoate + H2O + H+ -> Ammonium + Pyruvate  (cytosol)

7. Serine racemase, EC 5.1.1.10, 5.1.1.18
   L-Serine <-> D-Serine  (cytosol)
   Genes: k141_102_54
   Rhea 10980, 10981; KEGG R00589; MetaNetX MNXR104348

Subsystem: Glycine, serine and threonine metabolism